Degradation of aromatic compounds - Acetobacter aceti
KEGG pathway aace01220
Organism: Acetobacter aceti (Prokaryotes > Bacteria > Alphaproteobacteria > Acetobacter)
Projected from a reference pathway through KEGG orthologs, so not all of it need apply to this organism.
Class: Pathway map

Microorganisms are known to be capable of degrading diverse chemical substances including man-made chemicals in the environment that are mostly aromatic compounds. This diagram illustrates combination patterns of reaction modules for biodegradation of aromatic compounds, consisting of three main types of ring dihydroxylation modules, followed by meta- or ortho-cleavage modules, together with an optional preprocessing module for converting methyl group to carboxyl group on the aromatic ring.

Reactions
  2-Hydroxy-2,4-pentadienoate => 4-Hydroxy-2-oxopentanoate. 2-Hydroxy-2,4-pentadienoate + H2O <=> 4-Hydroxy-2-oxopentanoate (R02601, EC 4.2.1.80). Catalysed by 2-keto-4-pentenoate hydratase: A0U92_04715.
  epsilon-Caprolactone => 6-Hydroxyhexanoic acid. epsilon-Caprolactone + H2O <=> 6-Hydroxyhexanoic acid (R03751, EC 3.1.1.17). Catalysed by gluconolactonase: A0U92_16485.
  4-Hydroxyphenylacetate => 3,4-Dihydroxyphenylacetate. 4-Hydroxyphenylacetate + Oxygen + NADH + H+ <=> 3,4-Dihydroxyphenylacetate + NAD+ + H2O (R02698, EC 1.14.14.9). Catalysed by 4-hydroxyphenylacetate 3-monooxygenase: A0U92_02580.
  1-Hydroxymethylnaphthalene => 1-Naphthaldehyde. 1-Hydroxymethylnaphthalene + NAD+ <=> 1-Naphthaldehyde + NADH + H+ (R06917, EC 1.1.1.1). Catalysed by S-(hydroxymethyl)glutathione dehydrogenase / alcohol dehydrogenase: A0U92_04530; alcohol dehydrogenase, propanol-preferring: A0U92_02260, A0U92_05840, A0U92_07920.
  (2-Naphthyl)methanol => 2-Naphthaldehyde. (2-Naphthyl)methanol + NAD+ <=> 2-Naphthaldehyde + NADH + H+ (R06927, EC 1.1.1.1). Catalysed by S-(hydroxymethyl)glutathione dehydrogenase / alcohol dehydrogenase: A0U92_04530; alcohol dehydrogenase, propanol-preferring: A0U92_02260, A0U92_05840, A0U92_07920.
